Organism: Mus musculus
Category: Metabolic

Description
A triglyceride (TG, triacylglycerol, TAG, or triacylglyceride) is an ester derived from glycerol and three fatty acids. Triglycerides are the main constituents of body fat in humans and other animals, as well as vegetable fat. They are also present in the blood to enable the bidirectional transference of adipose fat and blood glucose from the liver, and are a major component of human skin oils (Wikipedia). De novo biosynthesis of triglycerides is also known as the phosphatidic acid pathway, and it is mainly associated with the liver and adipose tissue. All membrane-localized enzymes are coloured dark green in the image. First, dihydroxyacetone phosphate (or glycerone phosphate) from glycolysis is used by the cytosolic enzyme glycerol-3-phosphate dehydrogenase [NAD(+)] to synthesize sn-glycerol 3-phosphate. Second, the mitochondrial outer membrane enzyme glycerol-3-phosphate acyltransferase esterifies an acyl-group to the sn-1 position of sn-glycerol 3-phosphate to form 1-acyl-sn-glycerol 3-phosphate (lysophosphatidic acid or LPA). The next three steps are localized to the endoplasmic reticulum membrane. The enzyme 1-acyl-sn-glycerol-3-phosphate acyltransferase converts LPA into phosphatidic acid (1,2-diacyl-sn-glycerol 3-phosphate) by esterifying an acyl-group to the sn-2 position of the glycerol backbone. Next, magnesium-dependent phosphatidate phosphatase catalyzes the conversion of phosphatidic acid into diacylglycerol. Last, the enzyme diacylglycerol O-acyltransferase synthesizes triacylglycerol from diacylglycerol and a fatty acyl-CoA.

Reactions
1. NADH + Dihydroxyacetone phosphate + Hydrogen Ion => NAD + Glycerol 3-phosphate; enzyme: Glycerol-3-phosphate dehydrogenase [NAD(+)], cytoplasmic (Gpd1)
2. Stearoyl-CoA + Glycerol 3-phosphate => Coenzyme A + LPA(18:0/0:0); enzyme: Glycerol-3-phosphate acyltransferase 1, mitochondrial (Gpam)
3. Transport: LPA(18:0/0:0) [Mitochondrial Outer Membrane] => LPA(18:0/0:0) [Endoplasmic Reticulum Membrane]
4. LPA(18:0/0:0) + Dihomo-gamma-Linolenoyl-CoA => Coenzyme A + PA(18:0/20:3(8Z,11Z,14Z)); enzyme: 1-acyl-sn-glycerol-3-phosphate acyltransferase beta (Agpat2)
5. Water + PA(18:0/20:3(8Z,11Z,14Z)) => DG(18:0/20:3(8Z,11Z,14Z)/0:0) + Phosphate; enzyme: Phosphatidate phosphatase LPIN1 (Lpin1)
6. DG(18:0/20:3(8Z,11Z,14Z)/0:0) + Docosanoyl-CoA => Coenzyme A + TG(18:0/20:3(8Z,11Z,14Z)/22:0); enzyme: Diacylglycerol O-acyltransferase 1 (Dgat1)

Linked pathways
Glycolysis via Dihydroxyacetone phosphate

Proteins
Diacylglycerol O-acyltransferase 1 (Dgat1, Q9Z2A7); Glycerol-3-phosphate acyltransferase 1, mitochondrial (Gpam, Q61586); Phosphatidate phosphatase LPIN1 (Lpin1, Q91ZP3); 1-acyl-sn-glycerol-3-phosphate acyltransferase beta (Agpat2, Q8K3K7); Glycerol-3-phosphate dehydrogenase [NAD(+)], cytoplasmic (Gpd1, P13707)

Metabolites
Coenzyme A; DG(18:0/20:3(8Z,11Z,14Z)/0:0); Dihomo-gamma-Linolenoyl-CoA; Dihydroxyacetone phosphate; Docosanoyl-CoA; Glycerol 3-phosphate; Hydrogen Ion; LPA(18:0/0:0); NAD; NADH; PA(18:0/20:3(8Z,11Z,14Z)); Phosphate; Stearoyl-CoA; TG(18:0/20:3(8Z,11Z,14Z)/22:0); Water

Pathway: De Novo Triacylglycerol Biosynthesis TG(18:0/20:3(8Z,11Z,14Z)/22:0) (SMP0066010, PW067020)